One subsystem of Escherichia_30 (cgj-tang/MAMBO_MCMC_run), a genome-scale metabolic model of an organism or community that the file does not name: 18 reactions and 16 genes.
The model file names no subsystems; reactions are grouped by the subsystem or pathway that their identifiers have in BiGG, VMH, KEGG or MetaCyc, so a group may be only a fragment of its pathway.

reaction | equation | compartment | EC | gene rule | PMID
3 Hydroxytetradecanoly acyl carrier protein UDP N acetyl | UDP-N-acetylglucosamine + HMA -> UDP-3-O-(beta-hydroxymyristoyl)-N-acetylglucosamine + ACP | cytosol_0 | 2.3.1.129 | kb|g.2944.peg.3811 | -
UDP-3-O-acetylglucosamine deacetylase | H2O + UDP-3-O-(beta-hydroxymyristoyl)-N-acetylglucosamine <-> Acetate + UDP-3-O-(beta-hydroxymyristoyl)-D-glucosamine | cytosol_0 | 3.5.1.108 | kb|g.2944.peg.519 | -
UDP-3-O-(3-hydroxymyristoyl)glucosamine acyltransferase | UDP-3-O-(beta-hydroxymyristoyl)-D-glucosamine + HMA -> H+ + UDP-2,3-bis(3-hydroxytetradecanoyl)glucosamine + ACP | cytosol_0 | 2.3.1.191 | kb|g.2944.peg.3148 | -
UDP-2,3-bis(3-hydroxytetradecanoyl)-beta-D-glucosamine:2,3-bis-(3- | UDP-2,3-bis(3-hydroxytetradecanoyl)glucosamine + Lipid X <-> UDP + Lipid A disaccharide | cytosol_0 | 2.4.1.182 | kb|g.2944.peg.3743 | -
ATP:2,3,2',3'-tetrakis(3-hydroxytetradecanoyl)-D-glucosaminyl-beta- | ATP + Lipid A disaccharide <-> ADP + Lipid IV(A) | cytosol_0 | 2.7.1.130 | kb|g.2944.peg.2837 | -
3-deoxy-D-manno-octulosonic acid transferase | CMP-KDO + Lipid IV(A) -> CMP + KDO-lipid IV(A) | cytosol_0 | 2.4.99.12 | unknown gene | -
3-deoxy-D-manno-octulosonic acid transferase | CMP-KDO + KDO-lipid IV(A) -> CMP + kdo2-lipid iva | cytosol_0 | 2.4.99.13 | unknown gene | -
Endotoxin Synthesis (lauroyl transferase) | kdo2-lipid iva + Dodecanoyl-ACP -> Lauroyl-KDO2-lipid IV(A) + ACP | cytosol_0 | 2.3.1.-, 2.3.1.241 | (kb|g.2944.peg.5016) or (kb|g.2944.peg.4185) | -
Endotoxin Synthesis (myristoyl transferase) | Lauroyl-KDO2-lipid IV(A) + Myristoyl-ACP -> kdo2-lipid a + ACP | cytosol_0 | 2.3.1.- | kb|g.2944.peg.3691 | -
UDP-2,3-bis(3-hydroxytetradecanoyl)glucosamine diphosphatase | H2O + UDP-2,3-bis(3-hydroxytetradecanoyl)glucosamine -> UMP + Lipid X | cytosol_0 | 3.6.1.54 | unknown gene | -
2-Dehydro-3-deoxy-D-octonate-8-phosphate | H2O + Phosphoenolpyruvate + D-Arabinose5-phosphate -> Phosphate + H+ + 3-Deoxy-D-manno-octulosonate8-phosphate | cytosol_0 | 2.5.1.55, 4.1.2.16 | kb|g.2944.peg.4073 | -
3-Deoxy-D-manno-octulosonate-8-phosphate 8-phosphohydrolase | H2O + 3-Deoxy-D-manno-octulosonate8-phosphate -> Phosphate + H+ + KDO | cytosol_0 | 3.1.3.45 | kb|g.2944.peg.2214 | -
CTP:3-deoxy-D-manno-octulosonate cytidylyltransferase | CTP + KDO -> PPi + CMP-KDO | cytosol_0 | 2.7.7.38 | kb|g.2944.peg.2054 | -
sedoheptulose 7-phosphate isomerase | Sedoheptulose7-phosphate <-> D-Glycero-D-manno-heptose7-phosphate | cytosol_0 | 5.3.1.28 | (kb|g.2944.peg.2807) or (kb|g.2944.peg.2713) | -
D-glycero-D-manno-heptose 7-phosphate kinase | ATP + D-Glycero-D-manno-heptose7-phosphate <-> ADP + D-Glycero-D-manno-heptose1-7-bisphosphate | cytosol_0 | 2.7.1.167 | kb|g.2944.peg.5 | -
D-glycero-D-manno-heptose 1,7-bisphosphate phosphatase | H2O + D-Glycero-D-manno-heptose1-7-bisphosphate -> Phosphate + H+ + D-Glycero-D-manno-heptose1-phosphate | cytosol_0 | 3.1.3.82 | kb|g.2944.peg.4625 | -
D-glycero-D-manno-hepose 1-phosphate adenyltransferase | ATP + D-Glycero-D-manno-heptose1-phosphate <-> PPi + ADP-D-glycero-D-manno-heptose | cytosol_0 | 2.7.7.70 | kb|g.2944.peg.5 | -
ADP-D-glycero-D-manno-heptose 6-epimerase | ADP-D-glycero-D-manno-heptose <-> ADP-L-glycero-D-manno-heptose | cytosol_0 | 5.1.3.20 | kb|g.2944.peg.1432 | -

Subsystem: Lipopolysaccharide biosynthesis